Male whole body metabolic reconstruction, Harvetta. (Digital-Metabolic-Twin-Centre/gpuGEM): Transport, lysosomal (part 16 of 28)
Organism: Homo sapiens
864 reactions and 25 genes.

469. "V-Type ATPase, H+ Transporting, Lysosomal" (Urinarybladder_ATPasel), EC 3.6.3.14
   H2O [cytosol] + ATP [cytosol] → ADP [cytosol] + Phosphate [cytosol] + Hydrogen Ion [compartment l]
   Genes: ((ATP6V0A4 and ATP6V0B and ATP6V0C and ATP6V0E1 and ATP6V0D2) or (ATP6V0A4 and ATP6V0B and ATP6V0C and ATP6V0E1 and ATP6V0D1) or (ATP6V0B and ATP6V0C and ATP6V0E1 and ATP6V0A1 and ATP6V0D2) or (ATP6V0B and ATP6V0C and ATP6V0E1 and ATP6V0A1 and ATP6V0D1) or (ATP6V0B and ATP6V0C and ATP6V0E1 and ATP6V0A4 and ATP6V0D2) or (ATP6V0B and ATP6V0C and ATP6V0E1 and TCIRG1 and ATP6V0D1) or (ATP6V0B and ATP6V0C and ATP6V0E1 and ATP6V0D2 and ATP6V0A4) or (ATP6V0B and ATP6V0C and ATP6V0E1 and ATP6V0D1 and ATP6V0A2) or (ATP6V0B and ATP6V0C and ATP6V0E1 and TCIRG1 and ATP6V0D2) or (ATP6V0B and ATP6V0C and ATP6V0E1 and ATP6V0A4 and ATP6V0D1) or (ATP6V0B and ATP6V0C and ATP6V0E1 and ATP6V0D2 and ATP6V0A2) or (ATP6V0B and ATP6V0C and ATP6V0E1 and ATP6V0D1 and ATP6V0A4) or (ATP6V0B and ATP6V0C and ATP6V0E1 and TCIRG1 and ATP6V0D2) or (ATP6V0B and ATP6V0C and ATP6V0E1 and TCIRG1 and ATP6V0D1)) and ((ATP6V1D and ATP6V1F and ATP6V1E1 and ATP6V1C2 and ATP6V1A and ATP6V1H and ATP6V1G1 and ATP6V1B2) or (ATP6V1D and ATP6V1F and ATP6V1G3 and ATP6V1C2 and ATP6V1B1 and ATP6V1E2 and ATP6V1H and ATP6V1A) or (ATP6V1D and ATP6V1H and ATP6V1F and ATP6V1G2 and ATP6V1E2 and ATP6V1A and ATP6V1B2 and ATP6V1C1) or (ATP6V1D and ATP6V1F and ATP6V1C2 and ATP6V1G2 and ATP6V1A and ATP6V1E2 and ATP6V1H and ATP6V1B2) or (ATP6V1D and ATP6V1F and ATP6V1G2 and ATP6V1H and ATP6V1E1 and ATP6V1C1 and ATP6V1A and ATP6V1B2) or (ATP6V1D and ATP6V1H and ATP6V1F and ATP6V1G2 and ATP6V1E1 and ATP6V1A and ATP6V1C1 and ATP6V1B2) or (ATP6V1D and ATP6V1H and ATP6V1F and ATP6V1G3 and ATP6V1E1 and ATP6V1B1 and ATP6V1A and ATP6V1C1) or (ATP6V1D and ATP6V1F and ATP6V1C2 and ATP6V1E2 and ATP6V1G3 and ATP6V1H and ATP6V1A and ATP6V1B2) or (ATP6V1D and ATP6V1F and ATP6V1G3 and ATP6V1E1 and ATP6V1B1 and ATP6V1A and ATP6V1H and ATP6V1C1) or (ATP6V1D and ATP6V1F and ATP6V1H and ATP6V1E1 and ATP6V1C2 and ATP6V1G2 and ATP6V1B1 and ATP6V1A) or (ATP6V1D and ATP6V1F and ATP6V1G2 and ATP6V1C1 and ATP6V1A and ATP6V1E2 and ATP6V1H and ATP6V1B2) or (ATP6V1D and ATP6V1H and ATP6V1F and ATP6V1A and ATP6V1E2 and ATP6V1G1 and ATP6V1C1 and ATP6V1B2) or (ATP6V1D and ATP6V1H and ATP6V1F and ATP6V1G2 and ATP6V1C2 and ATP6V1B1 and ATP6V1E2 and ATP6V1A) or (ATP6V1D and ATP6V1F and ATP6V1G2 and ATP6V1B1 and ATP6V1E1 and ATP6V1C1 and ATP6V1A and ATP6V1H) or (ATP6V1D and ATP6V1F and ATP6V1E2 and ATP6V1G3 and ATP6V1H and ATP6V1A and ATP6V1B2 and ATP6V1C1) or (ATP6V1D and ATP6V1H and ATP6V1F and ATP6V1G2 and ATP6V1E2 and ATP6V1C1 and ATP6V1A and ATP6V1B2) or (ATP6V1D and ATP6V1F and ATP6V1H and ATP6V1E1 and ATP6V1B1 and ATP6V1A and ATP6V1G3 and ATP6V1C1) or (ATP6V1D and ATP6V1H and ATP6V1F and ATP6V1G2 and ATP6V1E1 and ATP6V1C1 and ATP6V1B1 and ATP6V1A) or (ATP6V1D and ATP6V1F and ATP6V1E1 and ATP6V1A and ATP6V1H and ATP6V1G3 and ATP6V1C1 and ATP6V1B2) or (ATP6V1D and ATP6V1H and ATP6V1F and ATP6V1G2 and ATP6V1B1 and ATP6V1E2 and ATP6V1C1 and ATP6V1A) or (ATP6V1D and ATP6V1F and ATP6V1G2 and ATP6V1E2 and ATP6V1H and ATP6V1A and ATP6V1B2 and ATP6V1C1) or (ATP6V1D and ATP6V1H and ATP6V1F and ATP6V1B1 and ATP6V1A and ATP6V1E2 and ATP6V1G1 and ATP6V1C1) or (ATP6V1D and ATP6V1H and ATP6V1F and ATP6V1G2 and ATP6V1B1 and ATP6V1E2 and ATP6V1C1 and ATP6V1A) or (ATP6V1D and ATP6V1F and ATP6V1G3 and ATP6V1C2 and ATP6V1B1 and ATP6V1A and ATP6V1E2 and ATP6V1H) or (ATP6V1D and ATP6V1F and ATP6V1C2 and ATP6V1B1 and ATP6V1E2 and ATP6V1G3 and ATP6V1H and ATP6V1A) or (ATP6V1D and ATP6V1F and ATP6V1G2 and ATP6V1B1 and ATP6V1H and ATP6V1E1 and ATP6V1A and ATP6V1C1) or (ATP6V1D and ATP6V1H and ATP6V1F and ATP6V1G3 and ATP6V1E1 and ATP6V1C1 and ATP6V1A and ATP6V1B2) or (ATP6V1D and ATP6V1H and ATP6V1F and ATP6V1G3 and ATP6V1E2 and ATP6V1A and ATP6V1B2 and ATP6V1C1) or (ATP6V1D and ATP6V1F and ATP6V1G3 and ATP6V1E1 and ATP6V1A and ATP6V1H and ATP6V1C1 and ATP6V1B2) or (ATP6V1D and ATP6V1H and ATP6V1F and ATP6V1B1 and ATP6V1E2 and ATP6V1G3 and ATP6V1C1 and ATP6V1A) or (ATP6V1D and ATP6V1F and ATP6V1E2 and ATP6V1G3 and ATP6V1H and ATP6V1C1 and ATP6V1A and ATP6V1B2) or (ATP6V1D and ATP6V1F and ATP6V1C2 and ATP6V1G2 and ATP6V1B1 and ATP6V1E2 and ATP6V1H and ATP6V1A) or (ATP6V1D and ATP6V1H and ATP6V1F and ATP6V1G3 and ATP6V1E1 and ATP6V1C2 and ATP6V1A and ATP6V1B2) or (ATP6V1D and ATP6V1H and ATP6V1F and ATP6V1C2 and ATP6V1A and ATP6V1E2 and ATP6V1G1 and ATP6V1B2) or (ATP6V1D and ATP6V1F and ATP6V1C1 and ATP6V1G2 and ATP6V1A and ATP6V1E2 and ATP6V1H and ATP6V1B2) or (ATP6V1D and ATP6V1F and ATP6V1G3 and ATP6V1B1 and ATP6V1E2 and ATP6V1H and ATP6V1C1 and ATP6V1A) or (ATP6V1D and ATP6V1H and ATP6V1F and ATP6V1E1 and ATP6V1G2 and ATP6V1B1 and ATP6V1A and ATP6V1C1) or (ATP6V1D and ATP6V1F and ATP6V1H and ATP6V1G3 and ATP6V1E1 and ATP6V1C2 and ATP6V1A and ATP6V1B2) or (ATP6V1D and ATP6V1H and ATP6V1F and ATP6V1E1 and ATP6V1C1 and ATP6V1A and ATP6V1G3 and ATP6V1B2) or (ATP6V1D and ATP6V1H and ATP6V1F and ATP6V1G2 and ATP6V1E2 and ATP6V1C1 and ATP6V1A and ATP6V1B2) or (ATP6V1D and ATP6V1F and ATP6V1G2 and ATP6V1H and ATP6V1E1 and ATP6V1A and ATP6V1B2 and ATP6V1C1) or (ATP6V1D and ATP6V1F and ATP6V1G2 and ATP6V1E1 and ATP6V1C1 and ATP6V1A and ATP6V1H and ATP6V1B2) or (ATP6V1D and ATP6V1F and ATP6V1G2 and ATP6V1E2 and ATP6V1H and ATP6V1A and ATP6V1B2 and ATP6V1C1) or (ATP6V1D and ATP6V1F and ATP6V1G3 and ATP6V1E1 and ATP6V1C1 and ATP6V1A and ATP6V1H and ATP6V1B2) or (ATP6V1D and ATP6V1F and ATP6V1G3 and ATP6V1E2 and ATP6V1H and ATP6V1C1 and ATP6V1A and ATP6V1B2) or (ATP6V1D and ATP6V1F and ATP6V1E1 and ATP6V1C1 and ATP6V1A and ATP6V1H and ATP6V1G1 and ATP6V1B2) or (ATP6V1D and ATP6V1F and ATP6V1G2 and ATP6V1B1 and ATP6V1H and ATP6V1E1 and ATP6V1C1 and ATP6V1A) or (ATP6V1D and ATP6V1F and ATP6V1E1 and ATP6V1C2 and ATP6V1A and ATP6V1H and ATP6V1G3 and ATP6V1B2) or (ATP6V1D and ATP6V1H and ATP6V1F and ATP6V1E1 and ATP6V1C2 and ATP6V1A and ATP6V1G1 and ATP6V1B2) or (ATP6V1D and ATP6V1F and ATP6V1G3 and ATP6V1B1 and ATP6V1E2 and ATP6V1H and ATP6V1A and ATP6V1C1) or (ATP6V1D and ATP6V1F and ATP6V1H and ATP6V1G3 and ATP6V1E1 and ATP6V1B1 and ATP6V1A and ATP6V1C1) or (ATP6V1D and ATP6V1F and ATP6V1H and ATP6V1E1 and ATP6V1A and ATP6V1G3 and ATP6V1C1 and ATP6V1B2) or (ATP6V1D and ATP6V1F and ATP6V1A and ATP6V1E2 and ATP6V1H and ATP6V1G1 and ATP6V1C1 and ATP6V1B2) or (ATP6V1D and ATP6V1F and ATP6V1G2 and ATP6V1B1 and ATP6V1E2 and ATP6V1H and ATP6V1C1 and ATP6V1A) or (ATP6V1D and ATP6V1F and ATP6V1H and ATP6V1G3 and ATP6V1E1 and ATP6V1C1 and ATP6V1B1 and ATP6V1A) or (ATP6V1D and ATP6V1H and ATP6V1F and ATP6V1E1 and ATP6V1C2 and ATP6V1G2 and ATP6V1A and ATP6V1B2) or (ATP6V1D and ATP6V1F and ATP6V1G2 and ATP6V1B1 and ATP6V1H and ATP6V1E1 and ATP6V1A and ATP6V1C1) or (ATP6V1D and ATP6V1F and ATP6V1C2 and ATP6V1A and ATP6V1E2 and ATP6V1H and ATP6V1G1 and ATP6V1B2) or (ATP6V1D and ATP6V1H and ATP6V1F and ATP6V1E1 and ATP6V1C1 and ATP6V1A and ATP6V1G1 and ATP6V1B2) or (ATP6V1D and ATP6V1H and ATP6V1F and ATP6V1B1 and ATP6V1G3 and ATP6V1E1 and ATP6V1C1 and ATP6V1A) or (ATP6V1D and ATP6V1H and ATP6V1F and ATP6V1C1 and ATP6V1B1 and ATP6V1A and ATP6V1E2 and ATP6V1G1) or (ATP6V1D and ATP6V1F and ATP6V1E1 and ATP6V1C2 and ATP6V1B1 and ATP6V1A and ATP6V1H and ATP6V1G3) or (ATP6V1D and ATP6V1H and ATP6V1F and ATP6V1G2 and ATP6V1B1 and ATP6V1E2 and ATP6V1A and ATP6V1C1) or (ATP6V1D and ATP6V1H and ATP6V1F and ATP6V1C2 and ATP6V1B1 and ATP6V1A and ATP6V1E2 and ATP6V1G1) or (ATP6V1D and ATP6V1F and ATP6V1H and ATP6V1E1 and ATP6V1C2 and ATP6V1A and ATP6V1G3 and ATP6V1B2) or (ATP6V1D and ATP6V1F and ATP6V1C2 and ATP6V1A and ATP6V1E2 and ATP6V1H and ATP6V1G3 and ATP6V1B2) or (ATP6V1D and ATP6V1F and ATP6V1G2 and ATP6V1H and ATP6V1E1 and ATP6V1A and ATP6V1B2 and ATP6V1C1) or (ATP6V1D and ATP6V1F and ATP6V1G2 and ATP6V1H and ATP6V1E1 and ATP6V1C2 and ATP6V1A and ATP6V1B2) or (ATP6V1D and ATP6V1F and ATP6V1G3 and ATP6V1C2 and ATP6V1A and ATP6V1E2 and ATP6V1H and ATP6V1B2) or (ATP6V1D and ATP6V1F and ATP6V1E1 and ATP6V1C1 and ATP6V1A and ATP6V1H and ATP6V1G3 and ATP6V1B2) or (ATP6V1D and ATP6V1H and ATP6V1F and ATP6V1G3 and ATP6V1B1 and ATP6V1E2 and ATP6V1C1 and ATP6V1A) or (ATP6V1D and ATP6V1F and ATP6V1H and ATP6V1C2 and ATP6V1B1 and ATP6V1A and ATP6V1E2 and ATP6V1G1) or (ATP6V1D and ATP6V1H and ATP6V1F and ATP6V1E2 and ATP6V1G3 and ATP6V1A and ATP6V1B2 and ATP6V1C1) or (ATP6V1D and ATP6V1H and ATP6V1F and ATP6V1C2 and ATP6V1E2 and ATP6V1G3 and ATP6V1A and ATP6V1B2) or (ATP6V1D and ATP6V1F and ATP6V1B1 and ATP6V1G1 and ATP6V1H and ATP6V1E1 and ATP6V1C1 and ATP6V1A) or (ATP6V1D and ATP6V1H and ATP6V1F and ATP6V1E1 and ATP6V1C1 and ATP6V1B1 and ATP6V1A and ATP6V1G1) or (ATP6V1D and ATP6V1F and ATP6V1G2 and ATP6V1B1 and ATP6V1A and ATP6V1E2 and ATP6V1H and ATP6V1C1) or (ATP6V1D and ATP6V1F and ATP6V1H and ATP6V1G3 and ATP6V1E1 and ATP6V1C2 and ATP6V1B1 and ATP6V1A) or (ATP6V1D and ATP6V1F and ATP6V1B1 and ATP6V1G1 and ATP6V1H and ATP6V1E1 and ATP6V1A and ATP6V1C1) or (ATP6V1D and ATP6V1F and ATP6V1G1 and ATP6V1H and ATP6V1E1 and ATP6V1A and ATP6V1B2 and ATP6V1C1) or (ATP6V1D and ATP6V1F and ATP6V1E1 and ATP6V1C2 and ATP6V1B1 and ATP6V1A and ATP6V1H and ATP6V1G1) or (ATP6V1D and ATP6V1H and ATP6V1F and ATP6V1G2 and ATP6V1C2 and ATP6V1E2 and ATP6V1A and ATP6V1B2) or (ATP6V1D and ATP6V1F and ATP6V1E1 and ATP6V1C2 and ATP6V1G2 and ATP6V1B1 and ATP6V1A and ATP6V1H) or (ATP6V1D and ATP6V1F and ATP6V1B1 and ATP6V1E2 and ATP6V1G3 and ATP6V1H and ATP6V1A and ATP6V1C1) or (ATP6V1D and ATP6V1F and ATP6V1B1 and ATP6V1G3 and ATP6V1E1 and ATP6V1C1 and ATP6V1A and ATP6V1H) or (ATP6V1D and ATP6V1H and ATP6V1F and ATP6V1G3 and ATP6V1C2 and ATP6V1B1 and ATP6V1E2 and ATP6V1A) or (ATP6V1D and ATP6V1H and ATP6V1F and ATP6V1E1 and ATP6V1B1 and ATP6V1A and ATP6V1G3 and ATP6V1C1) or (ATP6V1D and ATP6V1H and ATP6V1F and ATP6V1G3 and ATP6V1E2 and ATP6V1C1 and ATP6V1A and ATP6V1B2) or (ATP6V1D and ATP6V1F and ATP6V1E1 and ATP6V1B1 and ATP6V1A and ATP6V1H and ATP6V1G1 and ATP6V1C1) or (ATP6V1D and ATP6V1F and ATP6V1G2 and ATP6V1C2 and ATP6V1B1 and ATP6V1E2 and ATP6V1H and ATP6V1A) or (ATP6V1D and ATP6V1F and ATP6V1H and ATP6V1E1 and ATP6V1C1 and ATP6V1A and ATP6V1G3 and ATP6V1B2) or (ATP6V1D and ATP6V1F and ATP6V1C2 and ATP6V1G2 and ATP6V1E2 and ATP6V1H and ATP6V1A and ATP6V1B2) or (ATP6V1D and ATP6V1F and ATP6V1G2 and ATP6V1B1 and ATP6V1E2 and ATP6V1H and ATP6V1A and ATP6V1C1) or (ATP6V1D and ATP6V1H and ATP6V1F and ATP6V1E1 and ATP6V1A and ATP6V1G1 and ATP6V1C1 and ATP6V1B2) or (ATP6V1D and ATP6V1F and ATP6V1G2 and ATP6V1B1 and ATP6V1A and ATP6V1E2 and ATP6V1H and ATP6V1C1) or (ATP6V1D and ATP6V1F and ATP6V1G2 and ATP6V1B1 and ATP6V1H and ATP6V1E1 and ATP6V1C1 and ATP6V1A) or (ATP6V1D and ATP6V1H and ATP6V1F and ATP6V1G2 and ATP6V1E1 and ATP6V1C1 and ATP6V1A and ATP6V1B2) or (ATP6V1D and ATP6V1F and ATP6V1G2 and ATP6V1H and ATP6V1E1 and ATP6V1C1 and ATP6V1A and ATP6V1B2) or (ATP6V1D and ATP6V1F and ATP6V1G3 and ATP6V1C1 and ATP6V1A and ATP6V1E2 and ATP6V1H and ATP6V1B2) or (ATP6V1D and ATP6V1H and ATP6V1F and ATP6V1G3 and ATP6V1E1 and ATP6V1A and ATP6V1C1 and ATP6V1B2) or (ATP6V1D and ATP6V1F and ATP6V1G2 and ATP6V1C2 and ATP6V1A and ATP6V1E2 and ATP6V1H and ATP6V1B2) or (ATP6V1D and ATP6V1F and ATP6V1G3 and ATP6V1E2 and ATP6V1H and ATP6V1A and ATP6V1B2 and ATP6V1C1) or (ATP6V1D and ATP6V1F and ATP6V1G2 and ATP6V1E1 and ATP6V1A and ATP6V1H and ATP6V1B2 and ATP6V1C1) or (ATP6V1D and ATP6V1F and ATP6V1G2 and ATP6V1B1 and ATP6V1E1 and ATP6V1A and ATP6V1H and ATP6V1C1) or (ATP6V1D and ATP6V1F and ATP6V1H and ATP6V1C2 and ATP6V1A and ATP6V1E2 and ATP6V1G1 and ATP6V1B2) or (ATP6V1D and ATP6V1F and ATP6V1G3 and ATP6V1C1 and ATP6V1B1 and ATP6V1A and ATP6V1E2 and ATP6V1H) or (ATP6V1D and ATP6V1H and ATP6V1F and ATP6V1G2 and ATP6V1B1 and ATP6V1E2 and ATP6V1A and ATP6V1C1) or (ATP6V1D and ATP6V1F and ATP6V1G3 and ATP6V1A and ATP6V1E2 and ATP6V1H and ATP6V1C1 and ATP6V1B2) or (ATP6V1D and ATP6V1F and ATP6V1G3 and ATP6V1E1 and ATP6V1C1 and ATP6V1B1 and ATP6V1A and ATP6V1H) or (ATP6V1D and ATP6V1H and ATP6V1F and ATP6V1G3 and ATP6V1E1 and ATP6V1C2 and ATP6V1B1 and ATP6V1A) or (ATP6V1D and ATP6V1F and ATP6V1H and ATP6V1G3 and ATP6V1E1 and ATP6V1A and ATP6V1C1 and ATP6V1B2) or (ATP6V1D and ATP6V1H and ATP6V1F and ATP6V1G2 and ATP6V1E2 and ATP6V1A and ATP6V1B2 and ATP6V1C1) or (ATP6V1D and ATP6V1F and ATP6V1H and ATP6V1B1 and ATP6V1A and ATP6V1E2 and ATP6V1G1 and ATP6V1C1) or (ATP6V1D and ATP6V1F and ATP6V1H and ATP6V1G3 and ATP6V1E1 and ATP6V1C1 and ATP6V1A and ATP6V1B2) or (ATP6V1D and ATP6V1F and ATP6V1E1 and ATP6V1C2 and ATP6V1G2 and ATP6V1A and ATP6V1H and ATP6V1B2) or (ATP6V1D and ATP6V1F and ATP6V1C1 and ATP6V1G2 and ATP6V1B1 and ATP6V1A and ATP6V1E2 and ATP6V1H) or (ATP6V1D and ATP6V1H and ATP6V1F and ATP6V1G3 and ATP6V1C2 and ATP6V1E2 and ATP6V1A and ATP6V1B2) or (ATP6V1D and ATP6V1F and ATP6V1H and ATP6V1E1 and ATP6V1C2 and ATP6V1B1 and ATP6V1A and ATP6V1G3) or (ATP6V1D and ATP6V1H and ATP6V1F and ATP6V1E1 and ATP6V1C2 and ATP6V1B1 and ATP6V1A and ATP6V1G1) or (ATP6V1D and ATP6V1F and ATP6V1C1 and ATP6V1A and ATP6V1E2 and ATP6V1H and ATP6V1G3 and ATP6V1B2) or (ATP6V1D and ATP6V1F and ATP6V1E1 and ATP6V1A and ATP6V1H and ATP6V1G1 and ATP6V1C1 and ATP6V1B2) or (ATP6V1D and ATP6V1H and ATP6V1F and ATP6V1G2 and ATP6V1E1 and ATP6V1B1 and ATP6V1A and ATP6V1C1) or (ATP6V1D and ATP6V1F and ATP6V1G2 and ATP6V1H and ATP6V1E1 and ATP6V1C2 and ATP6V1B1 and ATP6V1A) or (ATP6V1D and ATP6V1F and ATP6V1C1 and ATP6V1A and ATP6V1E2 and ATP6V1H and ATP6V1G1 and ATP6V1B2) or (ATP6V1D and ATP6V1F and ATP6V1B1 and ATP6V1A and ATP6V1E2 and ATP6V1H and ATP6V1G1 and ATP6V1C1) or (ATP6V1D and ATP6V1F and ATP6V1G2 and ATP6V1E2 and ATP6V1H and ATP6V1C1 and ATP6V1A and ATP6V1B2) or (ATP6V1D and ATP6V1H and ATP6V1F and ATP6V1E1 and ATP6V1C2 and ATP6V1G2 and ATP6V1B1 and ATP6V1A) or (ATP6V1D and ATP6V1H and ATP6V1F and ATP6V1E2 and ATP6V1G3 and ATP6V1C1 and ATP6V1A and ATP6V1B2) or (ATP6V1D and ATP6V1F and ATP6V1E1 and ATP6V1B1 and ATP6V1A and ATP6V1H and ATP6V1G3 and ATP6V1C1) or (ATP6V1D and ATP6V1H and ATP6V1F and ATP6V1C1 and ATP6V1A and ATP6V1E2 and ATP6V1G1 and ATP6V1B2) or (ATP6V1D and ATP6V1F and ATP6V1G2 and ATP6V1E1 and ATP6V1C1 and ATP6V1A and ATP6V1H and ATP6V1B2) or (ATP6V1D and ATP6V1F and ATP6V1G1 and ATP6V1H and ATP6V1E1 and ATP6V1C1 and ATP6V1A and ATP6V1B2) or (ATP6V1D and ATP6V1H and ATP6V1F and ATP6V1E1 and ATP6V1C1 and ATP6V1G2 and ATP6V1B1 and ATP6V1A) or (ATP6V1D and ATP6V1F and ATP6V1G3 and ATP6V1B1 and ATP6V1A and ATP6V1E2 and ATP6V1H and ATP6V1C1) or (ATP6V1D and ATP6V1F and ATP6V1G3 and ATP6V1E1 and ATP6V1C2 and ATP6V1A and ATP6V1H and ATP6V1B2) or (ATP6V1D and ATP6V1F and ATP6V1G2 and ATP6V1A and ATP6V1E2 and ATP6V1H and ATP6V1C1 and ATP6V1B2) or (ATP6V1D and ATP6V1F and ATP6V1G2 and ATP6V1C2 and ATP6V1E2 and ATP6V1H and ATP6V1A and ATP6V1B2) or (ATP6V1D and ATP6V1F and ATP6V1H and ATP6V1C1 and ATP6V1B1 and ATP6V1A and ATP6V1E2 and ATP6V1G1) or (ATP6V1D and ATP6V1H and ATP6V1F and ATP6V1E1 and ATP6V1C2 and ATP6V1A and ATP6V1G3 and ATP6V1B2) or (ATP6V1D and ATP6V1H and ATP6V1F and ATP6V1C2 and ATP6V1G2 and ATP6V1B1 and ATP6V1E2 and ATP6V1A) or (ATP6V1D and ATP6V1F and ATP6V1G2 and ATP6V1E1 and ATP6V1A and ATP6V1H and ATP6V1B2 and ATP6V1C1) or (ATP6V1D and ATP6V1F and ATP6V1G2 and ATP6V1C2 and ATP6V1B1 and ATP6V1A and ATP6V1E2 and ATP6V1H) or (ATP6V1D and ATP6V1F and ATP6V1H and ATP6V1E1 and ATP6V1C2 and ATP6V1A and ATP6V1G1 and ATP6V1B2) or (ATP6V1D and ATP6V1F and ATP6V1C2 and ATP6V1G2 and ATP6V1B1 and ATP6V1A and ATP6V1E2 and ATP6V1H) or (ATP6V1D and ATP6V1H and ATP6V1F and ATP6V1C2 and ATP6V1G2 and ATP6V1E2 and ATP6V1A and ATP6V1B2) or (ATP6V1D and ATP6V1F and ATP6V1B1 and ATP6V1E2 and ATP6V1G3 and ATP6V1H and ATP6V1C1 and ATP6V1A) or (ATP6V1D and ATP6V1F and ATP6V1H and ATP6V1E1 and ATP6V1C2 and ATP6V1G2 and ATP6V1A and ATP6V1B2) or (ATP6V1D and ATP6V1F and ATP6V1G2 and ATP6V1E1 and ATP6V1C2 and ATP6V1B1 and ATP6V1A and ATP6V1H) or (ATP6V1D and ATP6V1H and ATP6V1F and ATP6V1E1 and ATP6V1C1 and ATP6V1G2 and ATP6V1A and ATP6V1B2) or (ATP6V1D and ATP6V1F and ATP6V1H and ATP6V1A and ATP6V1E2 and ATP6V1G1 and ATP6V1C1 and ATP6V1B2) or (ATP6V1D and ATP6V1F and ATP6V1G2 and ATP6V1E2 and ATP6V1H and ATP6V1C1 and ATP6V1A and ATP6V1B2) or (ATP6V1D and ATP6V1F and ATP6V1G2 and ATP6V1B1 and ATP6V1E2 and ATP6V1H and ATP6V1A and ATP6V1C1) or (ATP6V1D and ATP6V1F and ATP6V1G2 and ATP6V1B1 and ATP6V1E2 and ATP6V1H and ATP6V1C1 and ATP6V1A) or (ATP6V1D and ATP6V1F and ATP6V1C1 and ATP6V1B1 and ATP6V1A and ATP6V1E2 and ATP6V1H and ATP6V1G3) or (ATP6V1D and ATP6V1F and ATP6V1G2 and ATP6V1E1 and ATP6V1C2 and ATP6V1A and ATP6V1H and ATP6V1B2) or (ATP6V1D and ATP6V1F and ATP6V1H and ATP6V1C1 and ATP6V1A and ATP6V1E2 and ATP6V1G1 and ATP6V1B2) or (ATP6V1D and ATP6V1F and ATP6V1G3 and ATP6V1C2 and ATP6V1E2 and ATP6V1H and ATP6V1A and ATP6V1B2) or (ATP6V1D and ATP6V1F and ATP6V1C1 and ATP6V1B1 and ATP6V1A and ATP6V1E2 and ATP6V1H and ATP6V1G1) or (ATP6V1D and ATP6V1F and ATP6V1E1 and ATP6V1C1 and ATP6V1B1 and ATP6V1A and ATP6V1H and ATP6V1G1) or (ATP6V1D and ATP6V1H and ATP6V1F and ATP6V1G2 and ATP6V1E1 and ATP6V1C2 and ATP6V1B1 and ATP6V1A) or (ATP6V1D and ATP6V1F and ATP6V1C2 and ATP6V1B1 and ATP6V1A and ATP6V1E2 and ATP6V1H and ATP6V1G1) or (ATP6V1D and ATP6V1F and ATP6V1G3 and ATP6V1E1 and ATP6V1C2 and ATP6V1B1 and ATP6V1A and ATP6V1H) or (ATP6V1D and ATP6V1F and ATP6V1G2 and ATP6V1B1 and ATP6V1E1 and ATP6V1A and ATP6V1H and ATP6V1C1) or (ATP6V1D and ATP6V1H and ATP6V1F and ATP6V1E1 and ATP6V1G2 and ATP6V1A and ATP6V1C1 and ATP6V1B2) or (ATP6V1D and ATP6V1H and ATP6V1F and ATP6V1B1 and ATP6V1E2 and ATP6V1G3 and ATP6V1A and ATP6V1C1) or (ATP6V1D and ATP6V1F and ATP6V1G2 and ATP6V1A and ATP6V1E2 and ATP6V1H and ATP6V1C1 and ATP6V1B2) or (ATP6V1D and ATP6V1H and ATP6V1F and ATP6V1C2 and ATP6V1B1 and ATP6V1E2 and ATP6V1G3 and ATP6V1A) or (ATP6V1D and ATP6V1H and ATP6V1F and ATP6V1G3 and ATP6V1B1 and ATP6V1E2 and ATP6V1A and ATP6V1C1) or (ATP6V1D and ATP6V1F and ATP6V1A and ATP6V1E2 and ATP6V1H and ATP6V1G3 and ATP6V1C1 and ATP6V1B2) or (ATP6V1D and ATP6V1F and ATP6V1G2 and ATP6V1C1 and ATP6V1B1 and ATP6V1A and ATP6V1E2 and ATP6V1H) or (ATP6V1D and ATP6V1H and ATP6V1F and ATP6V1E1 and ATP6V1C2 and ATP6V1B1 and ATP6V1A and ATP6V1G3) or (ATP6V1D and ATP6V1H and ATP6V1F and ATP6V1E1 and ATP6V1B1 and ATP6V1A and ATP6V1G1 and ATP6V1C1) or (ATP6V1D and ATP6V1H and ATP6V1F and ATP6V1E1 and ATP6V1A and ATP6V1G3 and ATP6V1C1 and ATP6V1B2) or (ATP6V1D and ATP6V1F and ATP6V1H and ATP6V1E1 and ATP6V1C2 and ATP6V1B1 and ATP6V1A and ATP6V1G1) or (ATP6V1D and ATP6V1F and ATP6V1B1 and ATP6V1A and ATP6V1E2 and ATP6V1H and ATP6V1G3 and ATP6V1C1) or (ATP6V1D and ATP6V1F and ATP6V1C2 and ATP6V1B1 and ATP6V1A and ATP6V1E2 and ATP6V1H and ATP6V1G3) or (ATP6V1D and ATP6V1H and ATP6V1F and ATP6V1G3 and ATP6V1E1 and ATP6V1C1 and ATP6V1B1 and ATP6V1A) or (ATP6V1D and ATP6V1F and ATP6V1G2 and ATP6V1B1 and ATP6V1E1 and ATP6V1C1 and ATP6V1A and ATP6V1H) or (ATP6V1D and ATP6V1H and ATP6V1F and ATP6V1G2 and ATP6V1E1 and ATP6V1C2 and ATP6V1A and ATP6V1B2) or (ATP6V1D and ATP6V1F and ATP6V1B1 and ATP6V1G3 and ATP6V1H and ATP6V1E1 and ATP6V1C1 and ATP6V1A))

470. "Chondroitin Sulfate A Transport, Extracellular to Lysosome" (Urinarybladder_CSPG_Atly)
   Chondroitin Sulfate A (GalNac4S-Glca) Proteoglycan [extracellular space] → Chondroitin Sulfate A (GalNac4S-Glca) Proteoglycan [compartment l]
   MetaNetX MNXR96930

471. "Chondroitin Sulfate B Transport, Extracellular to Lysosome" (Urinarybladder_CSPG_Btly)
   Chondroitin Sulfate B / Dermatan Sulfate (Idoa2S-GalNac4S) Proteoglycan [extracellular space] → Chondroitin Sulfate B / Dermatan Sulfate (Idoa2S-GalNac4S) Proteoglycan [compartment l]
   MetaNetX MNXR96931

472. Transport of Galactosyl Glucosyl Ceramide (Urinarybladder_GALGLUSIDEtl)
   Galactosyl Glucosyl Ceramide [cytosol] ⇌ Galactosyl Glucosyl Ceramide [compartment l]
   MetaNetX MNXR99974

473. Galactose Efflux from Lysosome (Urinarybladder_GALtly)
   D-Galactose [compartment l] → D-Galactose [cytosol]
   MetaNetX MNXR100025

474. Glucose Efflux from Lysosome (Urinarybladder_GLCtly)
   D-Glucose [compartment l] → D-Glucose [cytosol]
   MetaNetX MNXR100188

475. "H2O Transport, Lysosomal" (Urinarybladder_H2Otly)
   H2O [cytosol] ⇌ H2O [compartment l]
   MetaNetX MNXR98641

476. "Hyaluronan Transport, Extracellular to Lysosome" (Urinarybladder_HAtly), EC 3.2.1.35
   Hyaluronic acid [extracellular space] → Hyaluronic acid [compartment l]
   MetaNetX MNXR100564

477. "Heparan Sulfate Transport, Extracellular to Lysosome" (Urinarybladder_HSPGtly)
   Heparan Sulfate Proteoglycan [extracellular space] → Heparan Sulfate Proteoglycan [compartment l]
   MetaNetX MNXR100739

478. "Keratan Sulfate Ii (Core 2) Transport, Extracellular to Lysosome" (Urinarybladder_KSII_CORE2tly)
   Keratan Sulfate Ii (Core 2-Linked) [extracellular space] → Keratan Sulfate Ii (Core 2-Linked) [compartment l]
   MetaNetX MNXR100943

479. Fatty Acid Intracellular Transport (Urinarybladder_Rtotaltl)
   R Total [cytosol] ⇌ R Total [compartment l]
   MetaNetX MNXR104110

480. Transport of Sulfatide Galactocerebroside (Urinarybladder_SGALSIDEtl)
   Sulfatide Galactocerebroside [cytosol] ⇌ Sulfatide Galactocerebroside [compartment l]
   MetaNetX MNXR104359

481. "Sulfate Transport, Lysosomal" (Urinarybladder_SO4tl)
   Sulfate [compartment l] ⇌ Sulfate [cytosol]
   MetaNetX MNXR104469

482. Sphingosine Intracellular Transport (Urinarybladder_SPHINGStl)
   Sphingosine [cytosol] ⇌ Sphingosine [compartment l]
   MetaNetX MNXR104484

483. UDPacgal Intracellular Transport (Urinarybladder_UDPACGALtl)
   Uridine diphosphate-N-acetylgalactosamine [cytosol] ⇌ Uridine diphosphate-N-acetylgalactosamine [compartment l]
   MetaNetX MNXR105046

484. UDP Intracellular Transport (Urinarybladder_UDPtl)
   Uridine 5'-diphosphate [cytosol] ⇌ Uridine 5'-diphosphate [compartment l]
   MetaNetX MNXR105076

485. Xylose Efflux from Lysosome (Urinarybladder_XYLtly)
   D-Xylose [compartment l] → D-Xylose [cytosol]
   MetaNetX MNXR105270

486. Facilitated Diffusion (Urinarybladder_r1150)
   Phosphate [compartment l] → Phosphate [cytosol]
   MetaNetX MNXR102871

487. "Trihexosyl Ceramide Transport, Lysosomal" (Urinarybladder_THCRMtl)
   Trihexosylceramide (d18:1/12:0) [cytosol] → Trihexosylceramide (d18:1/12:0) [compartment l]

488. HMR_7711 (Urinarybladder_HMR_7711)
   AMP [cytosol] ⇌ AMP [compartment l]

489. N-Acetyl-Galactosamine Lysosomal Efflux (Thyroidgland_ACGALtly)
   N-Acetylgalactosamine [compartment l] → N-Acetylgalactosamine [cytosol]
   MetaNetX MNXR95244

490. N-Acetyl-Glucosamine Lysosomal Efflux (Thyroidgland_ACGAMtly)
   N-Acetyl-D-glucosamine [compartment l] → N-Acetyl-D-glucosamine [cytosol]
   MetaNetX MNXR95252

491. Acgbgbside Hs Intracellular Transport (Thyroidgland_ACGBGBSIDEtl)
   Beta GalNAc globoside (homo sapiens) [cytosol] ⇌ Beta GalNAc globoside (homo sapiens) [compartment l]
   MetaNetX MNXR95254

492. N-Acetylneuraminate Transport into Lysososme (Thyroidgland_ACNAMlt)
   Hydrogen Ion [cytosol] + N-Acetylneuraminic acid [cytosol] ⇌ Hydrogen Ion [compartment l] + N-Acetylneuraminic acid [compartment l]
   Genes: SLC17A5
   MetaNetX MNXR95291

493. Transport of Glucuronate into Lysososme (Thyroidgland_GLCURtly)
   Hydrogen Ion [cytosol] + D-Glucuronic acid [cytosol] ⇌ Hydrogen Ion [compartment l] + D-Glucuronic acid [compartment l]
   Genes: SLC17A5
   MetaNetX MNXR100234

494. "Transport of Iduronate, Lysososmal" (Thyroidgland_IDOURtly)
   Hydrogen Ion [cytosol] + Iduronic acid [cytosol] ⇌ Hydrogen Ion [compartment l] + Iduronic acid [compartment l]
   Genes: SLC17A5
   MetaNetX MNXR100806

495. Adenosine Faciliated Transport from Lysosome (Thyroidgland_ADNtl)
   Adenosine [compartment l] ⇌ Adenosine [cytosol]
   Genes: SLC29A3
   MetaNetX MNXR95460